SRR9219933.asm1 (Gibbons-Lab/2021_microbiome_course_data): Pyrimidine metabolism
Organism: an organism or community that the file does not name
4 reactions and 3 genes.
The model file names no subsystems; reactions are grouped by the subsystem or pathway that their identifiers have in BiGG, VMH, KEGG or MetaCyc, so a group may be only a fragment of its pathway.

1. DCTP deaminase (DCTPD2), EC 3.5.4.13
   CTP + H2O + H+ => Ammonium + UTP  (cytosol)
   Genes: k141_41_23

2. RNTR4_2
   Reduced FMN + UTP => DUTP + FMN C17H19N4O9P + H2O  (cytosol)
   Genes: k141_15_17

3. Pyruvate kinase(5) (PYK5), EC 2.7.1.40
   H+ + IDP + Phosphoenolpyruvate => ITP + Pyruvate  (cytosol)
   Genes: k141_46_665

4. RNTR3_2
   CTP + Reduced FMN => DCTP + FMN C17H19N4O9P + H2O  (cytosol)
   Genes: k141_15_17